Other Amino Acid Metabolism in an organism or community that the file does not name
Subsystem of SRR9275122.asm1 (Gibbons-Lab/2021_microbiome_course_data), a genome-scale metabolic model of an organism or community that the file does not name. It holds 3 reactions and 2 genes.
The model file names no subsystems; reactions are grouped by the subsystem or pathway that their identifiers have in BiGG, VMH, KEGG or MetaCyc, so a group may be only a fragment of its pathway.

- Acetamide + H2O → Acetate + Ammonium in the cytosol. Amidase (EC 3.5.1.4), encoded by k141_445_4. Rhea 45048, 45049; KEGG R00321; MetaNetX MNXR95815.
- Choline + NAD+ → Betaine aldehyde + H+ + NADH in the cytosol. Choline dehydrogenase (EC 1.1.1.1), encoded by k141_605_14. Rhea 33051, 33052; KEGG R08557; MetaNetX MNXR96697.
- H+ + Ammonium hydroxide ⇌ H2O + Ammonium in the cytosol. NH4OH dissociation, no gene assigned. MetaNetX MNXR101949.